AGORA2 Escherichia coli KTE214: Cholesterol metabolism
Organism: Escherichia coli KTE214
5 reactions and 5 genes.

- Dimethylallyl diphosphate + Isopentenyl diphosphate => Geranyl diphosphate + Diphosphate in the cytosol. Dimethylallyltranstransferase (EC 2.5.1.1), encoded by unknown genes and A173_RS02970 and (A173_RS17710 or WP_000347211.1).
- Geranyl diphosphate + Isopentenyl diphosphate => Farnesyl diphosphate + Diphosphate in the cytosol. Geranyltranstransferase (EC 2.5.1.10), encoded by ((A173_RS17710 or WP_000347211.1) and unknown gene and A173_RS02970 and unknown gene) or (A173_RS17710 or WP_000347211.1).
- Farnesyl diphosphate + Isopentenyl diphosphate => 2-trans,6-trans,10-trans-geranylgeranyl diphosphate(3-) + Diphosphate in the cytosol. Farnesyltranstransferase (EC 2.5.1.29), encoded by A173_RS02970.
- Farnesyl diphosphate + Isopentenyl diphosphate => Diphosphate + trans,trans,cis-Geranylgeranyl diphosphate in the cytosol. Farnesyltranstransferase (Trans, Trans, Cis-Geranylgeranyl Diphosphate-Generating) (EC 2.5.1.-), encoded by A173_RS19070.
- H+ + NADH + O2 + squalene => (S)-2,3-epoxysqualene + H2O + NAD+ in the cytosol. Squalene epoxidase (nad[c]), encoded by WP_001298417.1.